Zeatin biosynthesis in Salmonella enterica subsp. enterica serovar Javiana str. CFSAN001992
Subsystem of Path2Models BMID000000142227, a genome-scale metabolic model of Salmonella enterica subsp. enterica serovar Javiana str. CFSAN001992. It holds 1 reaction and 1 gene.
The model assigns no subsystems; reactions are grouped by the KEGG pathway of their KEGG reaction, so a group may be only a fragment of its pathway. Arrows are two-way because the pipeline did not curate directions.

- Dimethylallyl diphosphate + polynucleotide ⇌ diphosphate(3-) + tRNA containing 6-isopentenyladenosine in the intracellular. delta2-isopentenyl-diphosphate:tRNA isopentenyltransferase (EC 2.5.1.75, 2.5.1.8), encoded by CFSAN001992_12075.